One subsystem of Lactobacillus salivarius strain CCuG47171 (Tjmoutinho/Lactobacillus), a genome-scale metabolic model of Ligilactobacillus salivarius: 8 reactions and 10 genes.
The model file names no subsystems; reactions are grouped by the subsystem or pathway that their identifiers have in BiGG, VMH, KEGG or MetaCyc, so a group may be only a fragment of its pathway.

1. Nicotinamide amidohydrolase, EC 3.5.1.19, 3.5.1.4
   H2O + Nicotinamide => NH3 + Niacin  (cytosol)
   Genes: 1624__SBML_DOT=SBML_DOT__peg_._698 or 1624__SBML_DOT=SBML_DOT__peg_._999

2. Nicotinate D-ribonucleotide:diphosphate phosphoribosyltransferase, EC 2.4.2.11
   PPi + Nicotinate ribonucleotide <=> PRPP + Niacin  (cytosol)
   Genes: 1624__SBML_DOT=SBML_DOT__peg_._1000 or 1624__SBML_DOT=SBML_DOT__peg_._361

3. Nicotinate-nucleotide:pyrophosphate phosphoribosyltransferase (carboxylating), EC 2.4.2.19
   H+ + PRPP + Quinolinate => CO2 + PPi + Nicotinate ribonucleotide  (cytosol)
   Genes: 1624__SBML_DOT=SBML_DOT__peg_._410 or 1624__SBML_DOT=SBML_DOT__peg_._411

4. ATP:nicotinamide-nucleotide adenylyltransferase, EC 2.7.7.1, 2.7.7.18
   ATP + Nicotinate ribonucleotide <=> PPi + Deamido-NAD  (cytosol)
   Genes: 1624__SBML_DOT=SBML_DOT__peg_._1714 or 1624__SBML_DOT=SBML_DOT__peg_._1714

5. deamido-NAD+:ammonia ligase (AMP-forming), EC 6.3.1.5, 6.3.5.1
   ATP + NH3 + Deamido-NAD => NAD + PPi + AMP + 2 H+  (cytosol)
   Genes: 1624__SBML_DOT=SBML_DOT__peg_._360

6. ATP:N-ribosylnicotinamide 5'-phosphotransferase, EC 2.7.1.22
   ATP + N-Ribosylnicotinamide <=> ADP + H+ + Nicotinamide ribonucleotide  (cytosol)
   Genes: 1624__SBML_DOT=SBML_DOT__peg_._1796

7. ATP:nicotinamide-nucleotide adenylyltransferase, EC 2.7.7.1, 2.7.7.18
   ATP + Nicotinamide ribonucleotide <=> NAD + PPi  (cytosol)
   Genes: 1624__SBML_DOT=SBML_DOT__peg_._1714

8. ATP:NAD+ 2'-phosphotransferase, EC 2.7.1.23
   ATP + NAD <=> NADP + ADP + H+  (cytosol)
   Genes: 1624__SBML_DOT=SBML_DOT__peg_._405

Subsystem: Nicotinate and nicotinamide metabolism